Cardiolipin Biosynthesis CL(22:5(4Z,7Z,10Z,13Z,16Z)/18:2(9Z,12Z)/20:2(11Z,14Z)/20:3(11Z,14Z,17Z)) (SMP0705197)

Organism: Rattus norvegicus
Category: Metabolite Pathway / Metabolic

Summary:
Cardiolipin (CL) is an important component of the inner mitochondrial membrane where it constitutes about 20% of the total lipid composition. It is essential for the optimal function of numerous enzymes that are involved in mitochondrial energy metabolism (Wikipedia). Cardiolipin biosynthesis occurs mainly in the mitochondria, but there also exists an alternative synthesis route for CDP-diacylglycerol that takes place in the endoplasmic reticulum. This second route may supplement this pathway. All membrane-localized enzymes are coloured dark green in the image. First, dihydroxyacetone phosphate (or glycerone phosphate) from glycolysis is used by the cytosolic enzyme glycerol-3-phosphate dehydrogenase [NAD(+)] to synthesize sn-glycerol 3-phosphate. Second, the mitochondrial outer membrane enzyme glycerol-3-phosphate acyltransferase esterifies an acyl-group to the sn-1 position of sn-glycerol 3-phosphate to form 1-acyl-sn-glycerol 3-phosphate (lysophosphatidic acid or LPA). Third, the enzyme 1-acyl-sn-glycerol-3-phosphate acyltransferase converts LPA into phosphatidic acid (PA or 1,2-diacyl-sn-glycerol 3-phosphate) by esterifying an acyl-group to the sn-2 position of the glycerol backbone. PA is then transferred to the inner mitochondrial membrane to continue cardiolipin synthesis. Fourth, magnesium-dependent phosphatidate cytidylyltransferase catalyzes the conversion of PA into CDP-diacylglycerol. Fifth, CDP-diacylglycerol--glycerol-3-phosphate 3-phosphatidyltransferase synthesizes phosphatidylglycerophosphate (PGP). Sixth, phosphatidylglycerophosphatase and protein-tyrosine phosphatase dephosphorylates PGP to form phosphatidylglycerol (PG). Last, cardiolipin synthase catalyzes the synthesis of cardiolipin by transferring a phosphatidyl group from a second CDP-diacylglycerol to PG. It requires a divalent metal cation cofactor.

References:
PMID 15057822, PMID 22673903, PMID 15489334, PMID 15632090